Path2Models BMID000000140619: Aminobenzoate degradation
Organism: Bacillus cereus F837/76
13 reactions and 16 genes.
The model assigns no subsystems; reactions are grouped by the KEGG pathway of their KEGG reaction, so a group may be only a fragment of its pathway. Arrows are two-way because the pipeline did not curate directions.

1. (S)-3-Hydroxybutanoyl-CoA hydro-lyase, EC 4.2.1.-, 4.2.1.116, 4.2.1.17, 4.2.1.55
   H2O + crotonoyl-CoA(4-) <-> (S)-3-hydroxybutanoyl-CoA(4-)  (intracellular)
   Genes: bcf_22640 or MetaCyc_GHGC_917_MONOMER or MetaCyc_GHGC_1329_MONOMER or MetaCyc_GHGC_2897_MONOMER or MetaCyc_GHGC_3476_MONOMER or MetaCyc_GHGC_4528_MONOMER or MetaCyc_GHGC_5026_MONOMER
   KEGG R03026

2. R07833, EC 2.3.1.-
   CoA + 3-hydroxy-5- oxohexanoyl-CoA <-> acetyl-CoA(4-) + (S)-3-hydroxybutanoyl-CoA(4-)  (intracellular)
   KEGG R07833

3. 3-hydroxy-5-oxohexanoyl-CoA:acetate CoA-transferase, EC 2.8.3.-, 2.8.3.8
   acetate + 3-hydroxy-5- oxohexanoyl-CoA <-> acetyl-CoA(4-) + 3-hydroxy-5-oxohexanoate  (intracellular)
   Genes: bcf_11495
   KEGG R07832

4. R07831, EC 3.7.1.-
   H2O + Dihydrophloroglucinol <-> H(+) + 3-hydroxy-5-oxohexanoate  (intracellular)
   KEGG R07831

5. 4-Nitrophenyl phosphate phosphohydrolase, EC 3.1.3.1, 3.1.3.2, 3.1.3.41
   H2O + 4-nitrophenyl phosphate <-> H(+) + 4-nitrophenolate + phosphate  (intracellular)
   Genes: bcf_14650 or bcf_21615
   KEGG R03024

6. Parathion,reduced-flavoprotein:oxygen oxidoreductase, EC 1.14.14.1
   H2O + an oxidized flavoprotein + paraoxon + sulfur <-> a reduced flavoprotein + parathion + dioxygen  (intracellular)
   Genes: bcf_15685
   KEGG R05259

7. Acylamide aminohydrolase, EC 3.5.1.13, 3.5.1.4, 3.5.5.1
   H2O + benzamide <-> NH4(+) + benzoate  (intracellular)
   Genes: bcf_09460 or bcf_10150 or bcf_13020
   KEGG R05590

8. benzoate:CoA ligase (AMP-forming), EC 6.2.1.25
   diphosphate(3-) + AMP + benzoyl-CoA <-> CoA + benzoate + ATP  (intracellular)
   Genes: MetaCyc_GHGC_3602_MONOMER
   KEGG R01422

9. R07730, EC 5.4.99.-
   3-hydroxyanthranilate <-> 2-hydroxylaminobenzoate  (intracellular)
   KEGG R07730

10. R07727, EC 1.7.1.-
   H2O + 2-hydroxylaminobenzoate + 2 NADP(+) <-> 2 H(+) + 2 NADPH + 2-nitrobenzoate  (intracellular)
   Genes: MetaCyc_GHGC_5340_MONOMER
   KEGG R07727

11. Gallate carboxy-lyase, EC 4.1.1.59
   H(+) + gallate <-> CO(2) + pyrogallol  (intracellular)
   KEGG R03247

12. 1,2,3,5-Tetrahydroxybenzene:1,2,3-trihydroxybenzene hydroxytransferase, EC 1.97.1.2
   pyrogallol + 1,2,3,5-tetrahydroxybenzene <-> phloroglucinol + 1,2,3,5-tetrahydroxybenzene  (intracellular)
   KEGG R04297

13. dihydrophloroglucinol:NADP+ oxidoreductase, EC 1.3.1.57
   H(+) + phloroglucinol + NADPH <-> Dihydrophloroglucinol + NADP(+)  (intracellular)
   KEGG R05308